blankName (saracardoso/Metabolic_Models): genome-scale metabolic model of Homo sapiens
File SMC01_SMC01-N_Naive CD4 Tcells.xml.gz in the GitHub repository saracardoso/Metabolic_Models.

The model has 11894 reactions, 7131 metabolites and 3052 genes. Metabolites by compartment: cytosol 2708, extracellular 1599, mitochondria 817, endoplasmic reticulum 783, peroxisome 422, lysosome 395, Golgi apparatus 286, nucleus 120, inner mitochondria 1.

Subsystems (reactions, genes):
- Transport reactions: 4034, 586
- Exchange/demand reactions: 1497, 0
- Drug metabolism: 572, 55
- Fatty acid oxidation: 455, 65
- Peptide metabolism: 242, 0
- Bile acid biosynthesis: 230, 97
- Formation and hydrolysis of cholesterol esters: 173, 4
- Leukotriene metabolism: 169, 205
- Carnitine shuttle (endoplasmic reticular): 131, 7
- Xenobiotics metabolism: 122, 98
- Sphingolipid metabolism: 120, 134
- Nucleotide metabolism: 118, 159
- Arachidonic acid metabolism: 118, 107
- Carnitine shuttle (mitochondrial): 112, 8
- Phenylalanine, tyrosine and tryptophan biosynthesis: 106, 109
- Purine metabolism: 104, 138
- Glycerophospholipid metabolism: 94, 109
- Inositol phosphate metabolism: 87, 108
- N-glycan metabolism: 84, 69
- Keratan sulfate degradation: 76, 13
- Omega-3 fatty acid metabolism: 75, 53
- Glycerolipid metabolism: 74, 66
- Pyrimidine metabolism: 73, 75
- Steroid metabolism: 73, 92
- Fatty acid activation (cytosolic): 67, 17
- Arginine and proline metabolism: 65, 53
- Glycine, serine and threonine metabolism: 63, 50
- Retinol metabolism: 63, 99
- Fatty acid biosynthesis: 62, 22
- Acyl-CoA hydrolysis: 62, 8
- Estrogen metabolism: 62, 71
- Folate metabolism: 62, 18
- Prostaglandin biosynthesis: 61, 39
- Beta oxidation of even-chain fatty acids (mitochondrial): 59, 13
- Keratan sulfate biosynthesis: 59, 22
- Cholesterol metabolism: 57, 31
- Carnitine shuttle (cytosolic): 56, 3
- Fatty acid activation (endoplasmic reticular): 55, 11
- Tyrosine metabolism: 53, 40
- Miscellaneous: 53, 68
- Valine, leucine, and isoleucine metabolism: 52, 48
- Beta oxidation of even-chain fatty acids (peroxisomal): 50, 9
- Blood group biosynthesis: 49, 16
- Tricarboxylic acid cycle and glyoxylate/dicarboxylate metabolism: 47, 53
- Chondroitin / heparan sulfate biosynthesis: 45, 44
- Vitamin E metabolism: 45, 55
- Chondroitin sulfate degradation: 44, 17
- Glycolysis / Gluconeogenesis: 40, 81
- Cysteine and methionine metabolism: 40, 39
- Glycosphingolipid biosynthesis-lacto and neolacto series: 40, 25
- Omega-6 fatty acid metabolism: 39, 38
- Starch and sucrose metabolism: 38, 31
- Beta oxidation of unsaturated fatty acids (n-9) (peroxisomal): 38, 9
- Beta oxidation of odd-chain fatty acids (mitochondrial): 38, 12
- Alanine, aspartate and glutamate metabolism: 37, 37
- Lysine metabolism: 37, 46
- Protein degradation: 35, 21
- Pyruvate metabolism: 33, 47
- Bile acid recycling: 33, 16
- Amino sugar and nucleotide sugar metabolism: 32, 31
- Fatty acid biosynthesis (unsaturated): 32, 15
- Glycosphingolipid biosynthesis-ganglio series: 32, 24
- Nicotinate and nicotinamide metabolism: 32, 48
- Fatty acid biosynthesis (even-chain): 30, 6
- Eicosanoid metabolism: 30, 32
- Heparan sulfate degradation: 30, 13
- Pentose phosphate pathway: 29, 29
- Fatty acid biosynthesis (odd-chain): 29, 1
- Linoleate metabolism: 29, 61
- Androgen metabolism: 29, 23
- Glycosylphosphatidylinositol (GPI)-anchor biosynthesis: 29, 25
- Vitamin D metabolism: 28, 10
- Cholesterol biosynthesis 1 (Bloch pathway): 27, 21
- Biopterin metabolism: 27, 12
- Pool reactions: 25, 19
- Protein assembly: 24, 13
- Beta oxidation of poly-unsaturated fatty acids (mitochondrial): 22, 11
- Galactose metabolism: 21, 29
- Propanoate metabolism: 21, 45
- Acylglycerides metabolism: 21, 39
- Beta oxidation of phytanic acid (peroxisomal): 21, 24
- Beta oxidation of unsaturated fatty acids (n-9) (mitochondrial): 21, 14
- Glycosphingolipid metabolism: 21, 78
- Isolated: 21, 474
- Aminoacyl-tRNA biosynthesis: 20, 20
- Fatty acid elongation (even-chain): 20, 15
- O-glycan metabolism: 19, 33
- Beta oxidation of di-unsaturated fatty acids (n-6) (peroxisomal): 19, 11
- Beta oxidation of di-unsaturated fatty acids (n-6) (mitochondrial): 19, 16
- Pantothenate and CoA biosynthesis: 19, 15
- Porphyrin metabolism: 18, 18
- Fructose and mannose metabolism: 17, 27
- Glutathione metabolism: 17, 33
- Beta oxidation of unsaturated fatty acids (n-7) (mitochondrial): 17, 14
- Cholesterol biosynthesis 3 (Kandustch-Russell pathway): 16, 9
- Pentose and glucuronate interconversions: 15, 13
- Histidine metabolism: 15, 45
- Tryptophan metabolism: 14, 19
- Biotin metabolism: 14, 4
- Beta-alanine metabolism: 13, 19
- Beta oxidation of branched-chain fatty acids (mitochondrial): 13, 10
- Serotonin and melatonin biosynthesis: 13, 29
- Metabolism of other amino acids: 12, 9
- Fatty acid elongation (odd-chain): 12, 15
- Fatty acid desaturation (even-chain): 12, 6
- Dietary fiber binding: 12, 0
- Glucocorticoid biosynthesis: 11, 8
- Ascorbate and aldarate metabolism: 11, 8
- Vitamin B6 metabolism: 11, 8
- Oxidative phosphorylation: 10, 100
- ROS detoxification: 10, 4
- Terpenoid backbone biosynthesis: 10, 8
- Glycosphingolipid biosynthesis-globo series: 10, 13
- Ubiquinone synthesis: 10, 3
- Artificial reactions: 9, 0
- Protein modification: 8, 205
- Sulfur metabolism: 8, 7
- C5-branched dibasic acid metabolism: 8, 3
- Carnitine shuttle (peroxisomal): 8, 7
- Beta oxidation of unsaturated fatty acids (n-7) (peroxisomal): 8, 9
- Ether lipid metabolism: 8, 40
- Phosphatidylinositol phosphate metabolism: 8, 9
- Butanoate metabolism: 7, 18
- Riboflavin metabolism: 6, 13
- Thiamine metabolism: 6, 3
- Vitamin A metabolism: 6, 7
- Phenylalanine metabolism: 6, 3
- Cholesterol biosynthesis 2: 4, 3
- Heme synthesis: 4, 2
- Vitamin B12 metabolism: 3, 2
- Heme degradation: 3, 3
- CoA synthesis: 3, 1
- Fatty acid desaturation (odd-chain): 2, 2
- Urea cycle: 2, 1
- Hippurate metabolism: 2, 0
- Lipoic acid metabolism: 1, 1
- Beta oxidation of odd-chain fatty acids (peroxisomal): 1, 0
- Vitamin C metabolism: 1, 0
- Vitamin B2 metabolism: 1, 1
- CoA catabolism: 1, 0

Biomass reaction Protein pool for biomass reaction: 0.0721 glycyl-tRNA(gly) + 0.0801 L-alanyl-tRNA(ala) + 0.0512 L-arginyl-tRNA(arg) + 0.0375 L-asparaginyl-tRNA(asn) + 0.0556 L-aspartyl-tRNA(asp) + 0.0183 L-cysteinyl-tRNA(cys) + 0.0428 L-glutaminyl-tRNA(gln) + 0.0783 L-glutamyl-tRNA(glu) + 0.0228 L-histidyl-tRNA(his) + 0.0442 L-isoleucyl-tRNA(ile) + 0.0911 L-leucyl-tRNA(leu) + 0.0719 L-lysyl-tRNA(lys) + 0.0222 L-methionyl-tRNA(met) + 0.0368 L-phenylalanyl-tRNA(phe) + 0.051 L-prolyl-tRNA(pro) + 0.0661 L-seryl-tRNA(ser) + 0.0535 L-threonyl-tRNA(thr) + 0.0098 L-tryptophanyl-tRNA(trp) + 0.0281 L-tyrosyl-tRNA(tyr) + 0.0667 L-valyl-tRNA(val) => 0.0801 tRNA(ala) + 0.0512 tRNA(arg) + 0.0375 tRNA(asn) + 0.0556 tRNA(asp) + 0.0183 tRNA(cys) + 0.0428 tRNA(gln) + 0.0783 tRNA(glu) + 0.0721 tRNA(gly) + 0.0228 tRNA(his) + 0.0442 tRNA(ile) + 0.0911 tRNA(leu) + 0.0719 tRNA(lys) + 0.0222 tRNA(met) + 0.0368 tRNA(phe) + 0.051 tRNA(pro) + 0.0661 tRNA(ser) + 0.0535 tRNA(thr) + 0.0098 tRNA(trp) + 0.0281 tRNA(tyr) + 0.0667 tRNA(val) + protein pool biomass

Biomass reaction Lipid pool for biomass reaction: 0.1155 cholesterol + 0.0115 cholesterol-ester pool + 0.0205 CL pool + 0.5029 PC-LD pool + 0.1905 PE-LD pool + 0.0692 PI pool + 0.019 PS-LD pool + 0.0613 SM pool + 0.0096 PG-CL pool => lipid pool biomass